# Starch and sucrose metabolism - Bifidobacterium breve S27
KEGG pathway bbrs00500
Organism: Bifidobacterium breve S27 (Prokaryotes > Bacteria > Actinomycetota > Bifidobacterium)
Projected from a reference pathway through KEGG orthologs, so not all of it need apply to this organism.
Class: Metabolism > Carbohydrate metabolism

Glycogen degradation, glycogen => glucose-6P (module M00855, complete in this genome)
1. Starch => D-Glucose 1-phosphate. Starch + Orthophosphate <=> Amylose + D-Glucose 1-phosphate (R02111, EC 2.4.1.1). Catalysed by glycogen phosphorylase: glgP1 (BS27_0069); 4-alpha-glucanotransferase: malQ1 (BS27_0130), malQ2 (BS27_1637); pullulanase: apuB (BS27_0137).
2. D-Glucose 1-phosphate <=> D-Glucose 6-phosphate (R08639, EC 5.4.2.2). Catalysed by phosphoglucomutase: pgm (BS27_1577).

Trehalose biosynthesis, D-glucose-1P => trehalose (module M00565, partly present)
1. D-Glucose 1-phosphate => ADP-glucose. ATP + D-Glucose 1-phosphate <=> Diphosphate + ADP-glucose (R00948, EC 2.7.7.27). Catalysed by glucose-1-phosphate adenylyltransferase: glgC (BS27_0920).
2. ADP-glucose => Amylose. Reaction R02421. No gene is listed for this step.
3. Amylose <=> Starch (R02110, EC 2.4.1.18). Catalysed by 1,4-alpha-glucan branching enzyme: glgB (BS27_0754).
4. Starch => Maltodextrin. Starch + n H2O <=> (n+1) Maltodextrin (R11261, EC 3.2.1.68). Catalysed by isoamylase: glgX1 (BS27_0771), glgX2 (BS27_1634).
5. Maltodextrin <=> 1-alpha-D-[(1->4)-alpha-D-Glucosyl](n-1)-alpha-D-glucopyranoside. Reaction R01824. No gene is listed for this step.
6. 1-alpha-D-[(1->4)-alpha-D-Glucosyl](n-1)-alpha-D-glucopyranoside => alpha,alpha-Trehalose. Reaction R11256. No gene is listed for this step.

Further reactions
D-Glucose 1-phosphate => UDP-glucose. UTP + D-Glucose 1-phosphate <=> Diphosphate + UDP-glucose (R00289, EC 2.7.7.9). Catalysed by UTP--glucose-1-phosphate uridylyltransferase: ugpA (BS27_1028).
D-Glucose => D-Glucose 6-phosphate. ATP + D-Glucose <=> ADP + D-Glucose 6-phosphate (R00299, EC 2.7.1.2). Catalysed by glucokinase: BS27_0166, BS27_0852.
beta-D-Glucose 1-phosphate <=> D-Glucose 6-phosphate (R11310, EC 5.4.2.6). Catalysed by beta-phosphoglucomutase: BS27_1681.
D-Glucose 6-phosphate <=> D-Fructose 6-phosphate (R00771, EC 5.3.1.9). Catalysed by glucose-6-phosphate isomerase: gpi (BS27_0409).
D-Glucose 1-phosphate + ADP-glucose => alpha-Maltose 1-phosphate. ADP-glucose + D-Glucose 1-phosphate <=> ADP + alpha-Maltose 1-phosphate (R11530, EC 2.4.1.342). Catalysed by alpha-maltose-1-phosphate synthase: BS27_0952.
alpha-Maltose 1-phosphate => Amylose. alpha-Maltose 1-phosphate + Amylose(n) <=> Orthophosphate + Amylose(n+2) (R09994, EC 2.4.99.16). Catalysed by starch synthase (maltosyl-transferring): BS27_0308.
Cellobiose => D-Glucose. Cellobiose + H2O <=> 2 D-Glucose (R00306, EC 3.2.1.21). Catalysed by beta-glucosidase: BS27_1163, bgl2 (BS27_1466), bgl4 (BS27_1894), bgl5 (BS27_1898); beta-glucosidase: cldC (BS27_0123), bgl3 (BS27_1642).
Cellodextrin => Cellobiose + D-Glucose. Cellodextrin + (n-2) H2O <=> (n-2) D-Glucose + Cellobiose (R02887, EC 3.2.1.21). Catalysed by beta-glucosidase: BS27_1163, bgl2, bgl4, bgl5; beta-glucosidase: cldC, bgl3.
Starch <=> Dextrin + Maltose (R02112, EC 3.2.1.133). Catalysed by cyclomaltodextrinase / maltogenic alpha-amylase / neopullulanase: BS27_0871.
Maltose => D-Glucose. Maltose + H2O <=> 2 D-Glucose (R00028, EC 3.2.1.20). Catalysed by alpha-glucosidase: BS27_0125, agl4 (BS27_0131).
Maltose => D-Glucose + Amylose. Amylose + n D-Glucose <=> n Maltose (R05196, EC 2.4.1.25). Catalysed by 4-alpha-glucanotransferase: malQ1, malQ2.
Dextrin => D-Glucose. Dextrin + H2O <=> D-Glucose + Dextrin (R01791, EC 3.2.1.10). Catalysed by oligo-1,6-glucosidase: agl2 (BS27_0548), agl1 (BS27_1848).
Cyclomaltodextrin => Maltodextrin. Cyclomaltodextrin + H2O <=> Maltodextrin (R03122, EC 3.2.1.54). Catalysed by cyclomaltodextrinase / maltogenic alpha-amylase / neopullulanase: BS27_0871.
Maltodextrin => Maltose. Maltodextrin + H2O <=> Maltose (R11262, EC 3.2.1.133). Catalysed by cyclomaltodextrinase / maltogenic alpha-amylase / neopullulanase: BS27_0871.
Sucrose => D-Glucose + D-Fructose. Sucrose + H2O <=> D-Fructose + D-Glucose (R00801, EC 3.2.1.10, 3.2.1.20, 3.2.1.26). Catalysed by oligo-1,6-glucosidase: agl2, agl1; alpha-glucosidase: BS27_0125, agl4; beta-fructofuranosidase: fosC (BS27_1343).
D-Fructose => D-Fructose 6-phosphate. ATP + D-Fructose <=> ADP + D-Fructose 6-phosphate (R00760, EC 2.7.1.4). Catalysed by fructokinase: BS27_1275.
Sucrose <=> D-Fructose + D-Glucose 1-phosphate. Sucrose + Orthophosphate <=> D-Fructose + D-Glucose 1-phosphate (R00803, EC 2.4.1.7). Catalysed by sucrose phosphorylase: scrP (BS27_0113).
Sucrose 6-phosphate => D-Fructose + D-Glucose 6-phosphate. Sucrose 6-phosphate + H2O <=> D-Fructose + D-Glucose 6-phosphate (R03921, EC 3.2.1.26). Catalysed by beta-fructofuranosidase: fosC.
Isomaltose => D-Glucose. Isomaltose + H2O <=> alpha-D-Glucose + D-Glucose (R01718, EC 3.2.1.10). Catalysed by oligo-1,6-glucosidase: agl2, agl1.
1,3-beta-D-Glucan => D-Glucose. 1,3-beta-D-Glucan + H2O <=> D-Glucose + 1,3-beta-D-Glucan (R00308, EC 3.2.1.58). Catalysed by glucan 1,3-beta-glucosidase: BS27_1462.
beta-D-Glucoside => D-Glucose. beta-D-Glucoside + H2O <=> D-Glucose + ROH (R03527, EC 3.2.1.21). Catalysed by beta-glucosidase: BS27_1163, bgl2, bgl4, bgl5; beta-glucosidase: cldC, bgl3.

Modules complete in this genome
Glycogen degradation, glycogen => glucose-6P (M00855)
